A KEGG organism pathway
Organism: Enterobacter sp. SGAir0187 (Prokaryotes > Bacteria > Enterobacteria > Enterobacter) (part 7 of 10)
The steps and any description are KEGG's general ones. This genome's genes are matched to them by orthology.

Further reactions:
2-Oxoadipate <=> Glutaryl-CoA. 2-Oxoadipate + CoA + NAD+ <=> Glutaryl-CoA + CO2 + NADH + H+ (R01933, EC 1.2.1.-). Catalysed by dihydrolipoyl dehydrogenase: lpdA; 2-oxoglutarate dehydrogenase E2 component (dihydrolipoamide succinyltransferase): odhB.
Malonyl-[acyl-carrier protein] + Hexadecanoyl-[acp] <=> 3-Oxostearoyl-[acp]. Hexadecanoyl-[acp] + Malonyl-[acyl-carrier protein] <=> 3-Oxostearoyl-[acp] + Acyl-carrier protein + CO2 (R07762, EC 2.3.1.179, 2.3.1.41). Catalysed by 3-oxoacyl-[acyl-carrier-protein] synthase I: CWR52_19345; 3-oxoacyl-[acyl-carrier-protein] synthase II: CWR52_03655.
3-Oxostearoyl-[acp] <=> (3R)-3-Hydroxyoctadecanoyl-[acyl-carrier protein]. 3-Oxostearoyl-[acp] + NADPH + H+ <=> (3R)-3-Hydroxyoctadecanoyl-[acyl-carrier protein] + NADP+ (R07763, EC 1.1.1.100). Catalysed by 3-oxoacyl-[acyl-carrier protein] reductase: fabG, CWR52_06375, CWR52_18490.
(3R)-3-Hydroxyoctadecanoyl-[acyl-carrier protein] <=> (2E)-Octadecenoyl-[acp]. (3R)-3-Hydroxyoctadecanoyl-[acyl-carrier protein] <=> (2E)-Octadecenoyl-[acp] + H2O (R07764, EC 2.3.1.-, 4.2.1.-). Catalysed by 3-hydroxyacyl-[acyl-carrier-protein] dehydratase: CWR52_08070.
(2E)-Octadecenoyl-[acp] <=> Octadecanoyl-[acyl-carrier protein]. (2E)-Octadecenoyl-[acp] + NADH + H+ <=> Octadecanoyl-[acyl-carrier protein] + NAD+ (R07765, EC 1.3.1.9). Catalysed by enoyl-[acyl-carrier protein] reductase I: fabI.
Octanoic acid <=> [Lipoyl-carrier protein E2]-N6-octanoyl-L-lysine. ATP + Octanoic acid + Lipoyl-carrier protein E2 <=> [Lipoyl-carrier protein E2]-N6-octanoyl-L-lysine + AMP + Diphosphate (R12429, EC 6.3.1.20). Catalysed by lipoate---protein ligase: CWR52_09010.
Retinol <=> Retinal. Retinol + NAD+ <=> Retinal + NADH + H+ (R02124, EC 1.1.1.1). Catalysed by S-(hydroxymethyl)glutathione dehydrogenase / alcohol dehydrogenase: CWR52_01435; alcohol dehydrogenase, propanol-preferring: adhP (CWR52_00695).
CoA <=> Acyl-carrier protein. CoA + Apo-[acyl-carrier protein] <=> Adenosine 3',5'-bisphosphate + Acyl-carrier protein (R01625, EC 2.7.8.7, 2.7.8.-). Catalysed by holo-[acyl-carrier protein] synthase: CWR52_18240; enterobactin synthetase component D / holo-[acyl-carrier protein] synthase: entD (CWR52_06505), CWR52_10195; 4'-phosphopantetheinyl transferase: acpT (CWR52_14005).
Acyl-carrier protein <=> Pantetheine 4'-phosphate. Acyl-carrier protein + H2O <=> Pantetheine 4'-phosphate + Apo-[acyl-carrier protein] (R01623, EC 3.1.4.14). Catalysed by acyl carrier protein phosphodiesterase: CWR52_07415.
Pantetheine 4'-phosphate <=> Dephospho-CoA. Dephospho-CoA + H2O <=> Pantetheine 4'-phosphate + AMP (R03036, EC 3.6.1.9). Catalysed by nucleoside triphosphate diphosphatase: CWR52_17150.
Acetoacetyl-CoA <=> Acetoacetate. Succinyl-CoA + Acetoacetate <=> Succinate + Acetoacetyl-CoA (R00410, EC 2.8.3.5). Catalysed by 3-oxoacid CoA-transferase subunit A: CWR52_02950; 3-oxoacid CoA-transferase subunit B: CWR52_02955.
Acetoacetyl-CoA <=> (S)-3-Hydroxybutanoyl-CoA. (S)-3-Hydroxybutanoyl-CoA + NADP+ <=> Acetoacetyl-CoA + NADPH + H+ (R01976, EC 1.1.1.157). Catalysed by 3-hydroxybutyryl-CoA dehydrogenase: paaC.
(S)-3-Hydroxybutanoyl-CoA <=> (R)-3-Hydroxybutanoyl-CoA (R03276, EC 5.1.2.3). Catalysed by 3-hydroxyacyl-CoA dehydrogenase / enoyl-CoA hydratase / 3-hydroxybutyryl-CoA epimerase: fadJ; 3-hydroxyacyl-CoA dehydrogenase / enoyl-CoA hydratase / 3-hydroxybutyryl-CoA epimerase / enoyl-CoA isomerase: fadB.
3-Oxopropanoate <=> beta-Alanine. beta-Alanine + 2-Oxoglutarate <=> 3-Oxopropanoate + L-Glutamate (R00908, EC 2.6.1.19). Catalysed by 4-aminobutyrate aminotransferase: CWR52_11165.
Propanoyl-CoA <=> Propanoyl phosphate. Propanoyl-CoA + Orthophosphate <=> Propanoyl phosphate + CoA (R00921, EC 2.3.1.8). Catalysed by phosphate acetyltransferase: CWR52_19500.
Propanoyl-CoA <=> 2-Methylacetoacetyl-CoA. Propanoyl-CoA + Acetyl-CoA <=> CoA + 2-Methylacetoacetyl-CoA (R00927, EC 2.3.1.16). Catalysed by acetyl-CoA acyltransferase: fadA, fadI.
2,5-Dichloro-4-oxohex-2-enedioate <=> 2,5-Dichloro-carboxymethylenebut-2-en-4-olide. 2,5-Dichloro-carboxymethylenebut-2-en-4-olide + H2O <=> 2,5-Dichloro-4-oxohex-2-enedioate (R06835, EC 3.1.1.45). Catalysed by carboxymethylenebutenolidase: CWR52_13615.
Fumarate <=> L-Aspartate. L-Aspartate <=> Fumarate + Ammonia (R00490, EC 4.3.1.1). Catalysed by aspartate ammonia-lyase: aspA (CWR52_10585).
L-Glutamate <=> L-Glutamine. L-Glutamine + H2O <=> L-Glutamate + Ammonia (R00256, EC 3.5.1.2, 6.3.5.5). Catalysed by glutaminase: CWR52_01090; carbamoyl-phosphate synthase large subunit: CWR52_08795; carbamoyl-phosphate synthase small subunit: CWR52_08800.
2-Oxoglutaramate <=> 2-Oxoglutarate. 2-Oxoglutaramate + H2O <=> 2-Oxoglutarate + Ammonia (R00269, EC 3.5.1.3). Catalysed by omega-amidase: CWR52_07845.
L-Glutamate <=> D-Glutamate (R00260, EC 5.1.1.3). Catalysed by glutamate racemase: CWR52_13270.
2-Oxoglutarate <=> L-Glutamate. 2 L-Glutamate + NADP+ <=> L-Glutamine + 2-Oxoglutarate + NADPH + H+ (R00114, EC 1.4.1.13). Catalysed by glutamate synthase (NADPH) large chain: CWR52_15025; glutamate synthase (NADPH) small chain: CWR52_15020.
L-Glutamate <=> (S)-1-Pyrroline-5-carboxylate. (S)-1-Pyrroline-5-carboxylate + NAD+ + 2 H2O <=> L-Glutamate + NADH + H+ (R00707, EC 1.2.1.88). Catalysed by RHH-type transcriptional regulator, proline utilization regulon repressor / proline dehydrogenase / delta 1-pyrroline-5-carboxylate dehydrogenase: CWR52_04045.
2-Hydroxy-3-oxopropanoate <=> 2-Dehydro-3-deoxy-D-glucarate. 2-Hydroxy-3-oxopropanoate + Pyruvate <=> 2-Dehydro-3-deoxy-D-glucarate (R03277, EC 4.1.2.20). Catalysed by 2-dehydro-3-deoxyglucarate aldolase: CWR52_15465.
Glyoxylate <=> Glycolate. Glycolate + NADP+ <=> Glyoxylate + NADPH + H+ (R00465, EC 1.1.1.79). Catalysed by glyoxylate/hydroxypyruvate/2-ketogluconate reductase: ghrB; glyoxylate/hydroxypyruvate reductase: ghrA.
(4R)-4-Hydroxy-2-oxoglutarate <=> L-erythro-4-Hydroxyglutamate. L-erythro-4-Hydroxyglutamate + 2-Oxoglutarate <=> (4R)-4-Hydroxy-2-oxoglutarate + L-Glutamate (R05052, EC 2.6.1.1). Catalysed by aspartate aminotransferase: CWR52_04640.
L-erythro-4-Hydroxyglutamate <=> L-1-Pyrroline-3-hydroxy-5-carboxylate. L-1-Pyrroline-3-hydroxy-5-carboxylate + NAD+ + 2 H2O <=> L-erythro-4-Hydroxyglutamate + NADH + H+ (R04444, EC 1.2.1.88). Catalysed by RHH-type transcriptional regulator, proline utilization regulon repressor / proline dehydrogenase / delta 1-pyrroline-5-carboxylate dehydrogenase: CWR52_04045.
L-erythro-4-Hydroxyglutamate <=> L-1-Pyrroline-3-hydroxy-5-carboxylate. L-1-Pyrroline-3-hydroxy-5-carboxylate + NADP+ + 2 H2O <=> L-erythro-4-Hydroxyglutamate + NADPH + H+ (R04445, EC 1.2.1.88). Catalysed by RHH-type transcriptional regulator, proline utilization regulon repressor / proline dehydrogenase / delta 1-pyrroline-5-carboxylate dehydrogenase: CWR52_04045.
L-erythro-4-Hydroxyglutamate <=> L-4-Hydroxyglutamate semialdehyde. L-erythro-4-Hydroxyglutamate + NADH + H+ <=> L-4-Hydroxyglutamate semialdehyde + NAD+ + H2O (R05051, EC 1.2.1.88). Catalysed by RHH-type transcriptional regulator, proline utilization regulon repressor / proline dehydrogenase / delta 1-pyrroline-5-carboxylate dehydrogenase: CWR52_04045.
Pyridoxine <=> Pyridoxine phosphate. ATP + Pyridoxine <=> ADP + Pyridoxine phosphate (R01909, EC 2.7.1.35). Catalysed by pyridoxine kinase: pdxY (CWR52_02455), CWR52_18930.
Pyridoxine <=> Pyridoxine phosphate. Pyridoxine + Orthophosphate <=> Pyridoxine phosphate + H2O (R01911, EC 3.1.3.74). Catalysed by sugar-phosphatase / pyridoxal phosphatase: yigL (CWR52_13595).
Glycine <=> L-2-Amino-3-oxobutanoic acid. Acetyl-CoA + Glycine <=> CoA + L-2-Amino-3-oxobutanoic acid (R00371, EC 2.3.1.29). Catalysed by glycine C-acetyltransferase: kbl (CWR52_11970).
Glycine <=> L-Threonine. L-Threonine <=> Glycine + Acetaldehyde (R00751, EC 4.1.2.48). Catalysed by threonine aldolase: CWR52_04925.
L-Threonine <=> L-2-Amino-3-oxobutanoic acid. L-Threonine + NAD+ <=> L-2-Amino-3-oxobutanoic acid + NADH + H+ (R01465, EC 1.1.1.103). Catalysed by threonine 3-dehydrogenase: CWR52_11965.
Ammonia <=> Hydroxylamine. Ammonia + NAD+ + H2O <=> Hydroxylamine + NADH + H+ (R00143, EC 1.7.99.1). Catalysed by hydroxylamine reductase: CWR52_04905.
Ammonia <=> Carbamoyl phosphate. ATP + Ammonia + HCO3- <=> ADP + Carbamoyl phosphate + H2O (R00150, EC 2.7.2.2). Catalysed by carbamate kinase: arcC (CWR52_09725), CWR52_17745.
Carbamoyl phosphate + Oxamate <=> Oxalureate. Carbamoyl phosphate + Oxamate <=> Orthophosphate + Oxalureate (R02937, EC 2.1.3.5). Catalysed by oxamate carbamoyltransferase: CWR52_04255.
Acetate <=> Acetyl adenylate. ATP + Acetate <=> Diphosphate + Acetyl adenylate (R00316, EC 6.2.1.1). Catalysed by acetyl-CoA synthetase: acs.
Acetyl adenylate <=> Acetyl-CoA. Acetyl adenylate + CoA <=> AMP + Acetyl-CoA (R00236, EC 6.2.1.1). Catalysed by acetyl-CoA synthetase: acs.
Acetaldehyde <=> Acetate. Acetaldehyde + NAD+ + H2O <=> Acetate + NADH + H+ (R00710, EC 1.2.1.3). Catalysed by aldehyde dehydrogenase (NAD+): CWR52_09385.
Acetaldehyde <=> Acetate. Acetaldehyde + NADP+ + H2O <=> Acetate + NADPH + H+ (R00711, EC 1.2.1.-). Catalysed by aldehyde dehydrogenase: CWR52_11830.
Methylphosphonate <=> alpha-D-Ribose 1-methylphosphonate 5-triphosphate. ATP + Methylphosphonate <=> alpha-D-Ribose 1-methylphosphonate 5-triphosphate + Adenine (R10185, EC 2.7.8.37). Catalysed by alpha-D-ribose 1-methylphosphonate 5-triphosphate synthase subunit PhnL: phnL (CWR52_10730); alpha-D-ribose 1-methylphosphonate 5-triphosphate synthase subunit PhnI: CWR52_10715; alpha-D-ribose 1-methylphosphonate 5-triphosphate synthase subunit PhnH: phnH (CWR52_10710); alpha-D-ribose 1-methylphosphonate 5-triphosphate synthase subunit PhnG: phnG (CWR52_10705).
alpha-D-Ribose 1-methylphosphonate 5-triphosphate <=> alpha-D-Ribose 1-methylphosphonate 5-phosphate. alpha-D-Ribose 1-methylphosphonate 5-triphosphate + H2O <=> alpha-D-Ribose 1-methylphosphonate 5-phosphate + Diphosphate (R10186, EC 3.6.1.63). Catalysed by alpha-D-ribose 1-methylphosphonate 5-triphosphate diphosphatase: CWR52_10735.
alpha-D-Ribose 1-methylphosphonate 5-phosphate <=> alpha-D-Ribose 1,2-cyclic phosphate 5-phosphate. alpha-D-Ribose 1-methylphosphonate 5-phosphate + S-Adenosyl-L-methionine + Reduced acceptor <=> alpha-D-Ribose 1,2-cyclic phosphate 5-phosphate + Methane + L-Methionine + 5'-Deoxyadenosine + Acceptor (R10204, EC 4.7.1.1). Catalysed by alpha-D-ribose 1-methylphosphonate 5-phosphate C-P lyase: CWR52_10720.
alpha-D-Ribose 1,2-cyclic phosphate 5-phosphate <=> D-Ribose 1,5-bisphosphate. alpha-D-Ribose 1,2-cyclic phosphate 5-phosphate + H2O <=> D-Ribose 1,5-bisphosphate (R10205, EC 3.1.4.55). Catalysed by phosphoribosyl 1,2-cyclic phosphate phosphodiesterase: phnP (CWR52_10750).
D-Ribose 1,5-bisphosphate <=> 5-Phospho-alpha-D-ribose 1-diphosphate. D-Ribose 1,5-bisphosphate + ATP <=> 5-Phospho-alpha-D-ribose 1-diphosphate + ADP (R06836, EC 2.7.4.23). Catalysed by ribose 1,5-bisphosphokinase: CWR52_10740.
Acetyl phosphate <=> Acetate. Acetyl phosphate + H2O <=> Acetate + Orthophosphate (R00317, EC 3.6.1.7). Catalysed by acylphosphatase: CWR52_04440.
Pyruvate <=> Acetyl-CoA. Acetyl-CoA + Formate <=> CoA + Pyruvate (R00212, EC 2.3.1.54). Catalysed by formate C-acetyltransferase: pflB (CWR52_04760), pflB (CWR52_15520).
Pyruvate <=> (R)-Lactate. (R)-Lactate + NAD+ <=> Pyruvate + NADH + H+ (R00704, EC 1.1.1.28). Catalysed by D-lactate dehydrogenase (quinone): CWR52_20080; D-lactate dehydrogenase: CWR52_01900.
Pyruvate <=> L-Cysteine. L-Cysteine + H2O <=> Hydrogen sulfide + Pyruvate + Ammonia (R00782, EC 4.4.1.1, 4.4.1.13, 4.4.1.28). Catalysed by cystathionine gamma-lyase: CWR52_02685; cysteine-S-conjugate beta-lyase: CWR52_16210; cysteine-S-conjugate beta-lyase: CWR52_02380; L-cysteine desulfidase: CWR52_07185.
L-Cystine <=> Thiocysteine. L-Cystine + H2O <=> Pyruvate + Ammonia + Thiocysteine (R02408, EC 4.4.1.1, 4.4.1.13). Catalysed by cystathionine gamma-lyase: CWR52_02685; cysteine-S-conjugate beta-lyase: CWR52_16210; cysteine-S-conjugate beta-lyase: CWR52_02380.
L-Cysteate <=> 3-Sulfopyruvate. L-Cysteate + 2-Oxoglutarate <=> 3-Sulfopyruvate + L-Glutamate (R02433, EC 2.6.1.1). Catalysed by aspartate aminotransferase: CWR52_04640.
D-Alanine <=> D-Alanyl-D-alanine. ATP + 2 D-Alanine <=> ADP + Orthophosphate + D-Alanyl-D-alanine (R01150, EC 6.3.2.4). Catalysed by D-alanine-D-alanine ligase: CWR52_07545, CWR52_08555.
D-Alanine <=> O-D-Alanyl-poly(ribitol phosphate). ATP + D-Alanine + Poly(ribitol phosphate) <=> AMP + Diphosphate + O-D-Alanyl-poly(ribitol phosphate) (R02718, EC 6.1.1.13). Catalysed by D-alanine--poly(phosphoribitol) ligase subunit 1: CWR52_04355; D-alanine--poly(phosphoribitol) ligase subunit 2: CWR52_04360.
Pyruvate <=> Mercaptopyruvate. Mercaptopyruvate + Thioredoxin <=> Hydrogen sulfide + Pyruvate + Thioredoxin disulfide (R03105, EC 2.8.1.2). Catalysed by thiosulfate/3-mercaptopyruvate sulfurtransferase: CWR52_18410.
L-Cysteine <=> D-Cysteine (R00903, EC 5.1.1.10). Catalysed by amino-acid racemase: CWR52_16880.
D-Cysteine <=> Pyruvate. D-Cysteine + H2O <=> Hydrogen sulfide + Ammonia + Pyruvate (R01874, EC 4.4.1.15). Catalysed by D-cysteine desulfhydrase: CWR52_21075.
Pyruvate <=> Acetate. Pyruvate + Ubiquinone + H2O <=> Acetate + Ubiquinol + CO2 (R03145, EC 1.2.5.1). Catalysed by pyruvate dehydrogenase (quinone): CWR52_04920.
3-Sulfinylpyruvate <=> 3-Sulfino-L-alanine. 3-Sulfino-L-alanine + 2-Oxoglutarate <=> 3-Sulfinylpyruvate + L-Glutamate (R02619, EC 2.6.1.1). Catalysed by aspartate aminotransferase: CWR52_04640.
L-Cysteine + [Enzyme]-cysteine <=> [Enzyme]-S-sulfanylcysteine. [Enzyme]-cysteine + L-Cysteine <=> [Enzyme]-S-sulfanylcysteine + L-Alanine (R07460, EC 2.8.1.7). Catalysed by cysteine desulfurase: CWR52_18360.
Pyruvate <=> (R)-Lactate. (R)-Lactate + Quinone <=> Pyruvate + Hydroquinone (R11591, EC 1.1.5.12). Catalysed by D-lactate dehydrogenase (quinone): CWR52_20080.
Mercaptopyruvate <=> L-Cysteine. L-Cysteine + 2-Oxoglutarate <=> Mercaptopyruvate + Glutamate (R00896, EC 2.6.1.1). Catalysed by aspartate aminotransferase: CWR52_04640.
Methylglyoxal <=> Hydroxyacetone. Methylglyoxal + NADPH + H+ <=> Hydroxyacetone + NADP+ (R02528, EC 1.1.1.-). Catalysed by NADP-dependent alcohol dehydrogenase: CWR52_16195.
Phosphoenolpyruvate <=> Pyruvate. Nucleoside triphosphate + Pyruvate <=> NDP + Phosphoenolpyruvate (R02320, EC 2.7.1.40). Catalysed by pyruvate kinase: pykF, pyk.
Oxaloacetate <=> L-Aspartate. L-Aspartate + H2O + Oxygen <=> Oxaloacetate + Ammonia + Hydrogen peroxide (R00357, EC 1.4.3.16). Catalysed by L-aspartate oxidase: CWR52_18180.
2-Oxoglutarate <=> Succinyl-CoA. 2-Oxoglutarate + CoA + NAD+ <=> Succinyl-CoA + CO2 + NADH + H+ (R08549, EC 1.2.1.105). Catalysed by 2-oxoglutarate dehydrogenase E1 component: sucA; dihydrolipoyl dehydrogenase: lpdA; 2-oxoglutarate dehydrogenase E2 component (dihydrolipoamide succinyltransferase): odhB.
D-Glutamate <=> D-Glutamine. D-Glutamine + H2O <=> D-Glutamate + Ammonia (R01579, EC 3.5.1.2). Catalysed by glutaminase: CWR52_01090.
L-Glutamine <=> D-Glutamine (R00579, EC 5.1.1.10). Catalysed by amino-acid racemase: CWR52_16880.
Long-chain acyl-[acyl-carrier protein] <=> 5'-Methylthioadenosine. Acyl-[acyl-carrier protein] + S-Adenosyl-L-methionine <=> Acyl-carrier protein + 5'-Methylthioadenosine + N-Acyl-L-homoserine lactone (R08940, EC 2.3.1.184). Catalysed by acyl homoserine lactone synthase: CWR52_01005.
Succinate semialdehyde <=> 2,4-Dihydroxyhept-2-enedioate. Succinate semialdehyde + Pyruvate <=> 2,4-Dihydroxyhept-2-enedioate (R01647, EC 4.1.2.52). Catalysed by 4-hydroxy-2-oxoheptanedioate aldolase: hpaI (CWR52_09230).
4-Hydroxybutanoic acid <=> Succinate semialdehyde. 4-Hydroxybutanoic acid + NAD+ <=> Succinate semialdehyde + NADH + H+ (R01644, EC 1.1.1.61). Catalysed by 4-hydroxybutyrate dehydrogenase / sulfolactaldehyde 3-reductase: CWR52_12850.
2-Methylprop-2-enoyl-CoA <=> (S)-3-Hydroxyisobutyryl-CoA. 2-Methylprop-2-enoyl-CoA + H2O <=> (S)-3-Hydroxyisobutyryl-CoA (R04224, EC 4.2.1.17). Catalysed by enoyl-CoA hydratase: CWR52_01825; 3-hydroxyacyl-CoA dehydrogenase / enoyl-CoA hydratase / 3-hydroxybutyryl-CoA epimerase: fadJ; 3-hydroxyacyl-CoA dehydrogenase / enoyl-CoA hydratase / 3-hydroxybutyryl-CoA epimerase / enoyl-CoA isomerase: fadB.
(S)-Methylmalonate semialdehyde <=> Propanoyl-CoA. (S)-Methylmalonate semialdehyde + CoA + NAD+ <=> Propanoyl-CoA + CO2 + NADH + H+ (R00935, EC 1.2.1.27). Catalysed by malonate-semialdehyde dehydrogenase (acetylating) / methylmalonate-semialdehyde dehydrogenase: mmsA.
(S)-Methylmalonate semialdehyde <=> Methylmalonate. (S)-Methylmalonate semialdehyde + NAD+ + H2O <=> Methylmalonate + NADH + H+ (R03869, EC 1.2.1.3). Catalysed by aldehyde dehydrogenase (NAD+): CWR52_09385.
(9Z,12Z,15Z)-Octadecatrienoic acid <=> Phosphatidylcholine. Phosphatidylcholine + H2O <=> 1-Acyl-sn-glycero-3-phosphocholine + (9Z,12Z,15Z)-Octadecatrienoic acid (R07859, EC 3.1.1.4). Catalysed by phospholipase A1/A2: CWR52_13570.
(9Z,12Z,15Z)-Octadecatrienoic acid <=> Phosphatidylcholine. Phosphatidylcholine + H2O <=> 2-Acyl-sn-glycero-3-phosphocholine + (9Z,12Z,15Z)-Octadecatrienoic acid (R07860, EC 3.1.1.32). Catalysed by phospholipase A1/A2: CWR52_13570.
D-Phenylalanine <=> Phenylpyruvate. D-Phenylalanine + H2O + Quinone <=> Phenylpyruvate + Ammonia + Hydroquinone (R01374, EC 1.4.5.1). Catalysed by D-amino-acid dehydrogenase: CWR52_21840.
Phenylacetic acid <=> Phenylacetaldehyde. Phenylacetaldehyde + NAD+ + H2O <=> Phenylacetic acid + NADH + H+ (R02536, EC 1.2.1.39). Catalysed by phenylacetaldehyde dehydrogenase: CWR52_01875.
L-Phenylalanine <=> N-Acetyl-L-phenylalanine. Acetyl-CoA + L-Phenylalanine <=> CoA + N-Acetyl-L-phenylalanine (R00693, EC 2.3.1.53). Catalysed by L-phenylalanine/L-methionine N-acetyltransferase: CWR52_11085.
L-Phenylalanine <=> 2-Phenylacetamide. L-Phenylalanine + Oxygen <=> 2-Phenylacetamide + CO2 (R00698, EC 1.11.1.21). Catalysed by catalase-peroxidase: katG (CWR52_13165).
4-Hydroxyphenylacetaldehyde <=> 4-Hydroxyphenylacetate. 4-Hydroxyphenylacetaldehyde + NAD+ + H2O <=> 4-Hydroxyphenylacetate + NADH + H+ (R02695, EC 1.2.1.39). Catalysed by phenylacetaldehyde dehydrogenase: CWR52_01875.
4-Hydroxyphenylacetate <=> 3,4-Dihydroxyphenylacetate. 4-Hydroxyphenylacetate + Oxygen + NADH + H+ <=> 3,4-Dihydroxyphenylacetate + NAD+ + H2O (R02698, EC 1.14.14.9). Catalysed by 4-hydroxyphenylacetate 3-monooxygenase: hpaB (CWR52_09245); flavin reductase (NADH): CWR52_09250.
Mandelonitrile <=> Prunasin. Prunasin + H2O <=> Mandelonitrile + D-Glucose (R02558, EC 3.2.1.21). Catalysed by beta-glucosidase: bglX (CWR52_20085).
Prunasin <=> Amygdalin. Prunasin + D-Glucose <=> Amygdalin + H2O (R02985, EC 3.2.1.21). Catalysed by beta-glucosidase: bglX.
Quercetin <=> Isoquercitrin. Isoquercitrin + H2O <=> Quercetin + beta-D-Glucose (R13065, EC 3.2.1.21). Catalysed by beta-glucosidase: bglX.
4-Coumaryl alcohol <=> p-Hydroxyphenyl lignin (R04007, EC 1.11.1.21). Catalysed by catalase-peroxidase: katG.
Coniferyl alcohol <=> Guaiacyl lignin (R02596, EC 1.11.1.21). Catalysed by catalase-peroxidase: katG.
Sinapyl alcohol <=> Syringyl lignin (R03919, EC 1.11.1.21). Catalysed by catalase-peroxidase: katG.
Itaconate <=> Itaconyl-CoA. ATP + Itaconate + CoA <=> ADP + Orthophosphate + Itaconyl-CoA (R02404, EC 6.2.1.5). Catalysed by succinyl-CoA synthetase alpha subunit: sucD; succinyl-CoA synthetase beta subunit: CWR52_05840.
Glycerone phosphate <=> Methylglyoxal. Glycerone phosphate <=> Methylglyoxal + Orthophosphate (R01016, EC 4.2.3.3). Catalysed by methylglyoxal synthase: mgsA (CWR52_04490).
2-Deoxy-5-keto-D-gluconic acid 6-phosphate <=> 2-Deoxy-5-keto-D-gluconic acid. 2-Deoxy-5-keto-D-gluconic acid + ATP <=> 2-Deoxy-5-keto-D-gluconic acid 6-phosphate + ADP (R05661, EC 2.7.1.92). Catalysed by 5-dehydro-2-deoxygluconokinase: iolC (CWR52_18655).
D-Ribulose 5-phosphate <=> D-Ribulose. ATP + D-Ribulose <=> ADP + D-Ribulose 5-phosphate (R01526, EC 2.7.1.16). Catalysed by L-ribulokinase: araB (CWR52_08705).
GTP <=> GMP. GTP + H2O <=> GMP + Diphosphate (R00426, EC 3.6.1.9). Catalysed by nucleoside triphosphate diphosphatase: CWR52_17150.
GTP <=> Guanosine 3'-diphosphate 5'-triphosphate. ATP + GTP <=> AMP + Guanosine 3'-diphosphate 5'-triphosphate (R00429, EC 2.7.6.5). Catalysed by GTP pyrophosphokinase: CWR52_17145; GTP diphosphokinase / guanosine-3',5'-bis(diphosphate) 3'-diphosphatase: CWR52_12095.
Guanosine 3'-diphosphate 5'-triphosphate <=> Guanosine 3',5'-bis(diphosphate). Guanosine 3'-diphosphate 5'-triphosphate + H2O <=> Guanosine 3',5'-bis(diphosphate) + Orthophosphate (R03409, EC 3.6.1.11, 3.6.1.40). Catalysed by exopolyphosphatase / guanosine-5'-triphosphate,3'-diphosphate pyrophosphatase: CWR52_13385, ppx (CWR52_18710).
Guanosine 3',5'-bis(diphosphate) <=> GDP. Guanosine 3',5'-bis(diphosphate) + H2O <=> GDP + Diphosphate (R00336, EC 3.1.7.2). Catalysed by GTP diphosphokinase / guanosine-3',5'-bis(diphosphate) 3'-diphosphatase: CWR52_12095.
GDP <=> GTP. GTP + Pyruvate <=> GDP + Phosphoenolpyruvate (R00430, EC 2.7.1.40). Catalysed by pyruvate kinase: pykF, pyk.
GTP <=> 3',5'-Cyclic GMP. GTP <=> 3',5'-Cyclic GMP + Diphosphate (R00434, EC 4.6.1.1). Catalysed by adenylate cyclase, class 1: CWR52_13510.
GMP <=> Guanosine. ATP + Guanosine <=> ADP + GMP (R01228, EC 2.7.1.73). Catalysed by inosine kinase: CWR52_06975.
Guanine <=> GMP. GMP + Diphosphate <=> Guanine + 5-Phospho-alpha-D-ribose 1-diphosphate (R01229, EC 2.4.2.22, 2.4.2.8). Catalysed by hypoxanthine phosphoribosyltransferase: CWR52_02080, CWR52_08370; xanthine phosphoribosyltransferase: CWR52_07775.
Xanthine <=> Xanthosine 5'-phosphate. Xanthosine 5'-phosphate + Diphosphate <=> Xanthine + 5-Phospho-alpha-D-ribose 1-diphosphate (R02142, EC 2.4.2.22, 2.4.2.8). Catalysed by hypoxanthine phosphoribosyltransferase: CWR52_02080, CWR52_08370; xanthine phosphoribosyltransferase: CWR52_07775.
Xanthosine 5'-phosphate <=> Xanthosine. Xanthosine 5'-phosphate + H2O <=> Xanthosine + Orthophosphate (R02719, EC 3.1.3.5). Catalysed by 5'-nucleotidase: CWR52_06035; 5'/3'-nucleotidase: surE; 5'-nucleotidase / UDP-sugar diphosphatase: CWR52_06960.
Xanthosine <=> Xanthine. Xanthosine + Orthophosphate <=> Xanthine + alpha-D-Ribose 1-phosphate (R02297, EC 2.4.2.1). Catalysed by purine-nucleoside phosphorylase: xapA; purine-nucleoside phosphorylase: deoD; purine/pyrimidine-nucleoside phosphorylase: CWR52_07485.
dGTP <=> dGMP. dGTP + H2O <=> dGMP + Diphosphate (R01855, EC 3.6.1.-). Catalysed by XTP/dITP diphosphohydrolase: CWR52_16455.
dGTP <=> Deoxyguanosine. dGTP + H2O <=> Deoxyguanosine + Triphosphate (R01856, EC 3.1.5.1). Catalysed by dGTPase: CWR52_08165.
Deoxyguanosine <=> dGMP. dGMP + H2O <=> Deoxyguanosine + Orthophosphate (R01968, EC 3.1.3.5, 3.1.3.89). Catalysed by 5'-nucleotidase: CWR52_06035; 5'/3'-nucleotidase: surE; 5'-deoxynucleotidase: CWR52_19530; 5'-nucleotidase / UDP-sugar diphosphatase: CWR52_06960.
Deoxyguanosine <=> Guanine. Deoxyguanosine + Orthophosphate <=> Guanine + 2-Deoxy-D-ribose 1-phosphate (R01969, EC 2.4.2.1). Catalysed by purine-nucleoside phosphorylase: xapA; purine-nucleoside phosphorylase: deoD.
GTP <=> dGTP. GTP + Formate <=> dGTP + CO2 + H2O (R11633, EC 1.1.98.6). Catalysed by ribonucleoside-triphosphate reductase (formate): CWR52_09825.
Dihydrofolate <=> Folate. Dihydrofolate + NAD+ <=> Folate + NADH + H+ (R02235, EC 1.5.1.3). Catalysed by dihydrofolate reductase: CWR52_08770.
Folate <=> Tetrahydrofolate. Tetrahydrofolate + 2 NAD+ <=> Folate + 2 NADH + 2 H+ (R00937, EC 1.5.1.3). Catalysed by dihydrofolate reductase: CWR52_08770.
Tetrahydrofolate <=> 10-Formyltetrahydrofolate. 10-Formyltetrahydrofolate + H2O <=> Formate + Tetrahydrofolate (R00944, EC 3.5.1.10). Catalysed by formyltetrahydrofolate deformylase: purU (CWR52_22270).
Folinic acid <=> 5,10-Methenyltetrahydrofolate. ATP + Folinic acid + H+ <=> ADP + Orthophosphate + 5,10-Methenyltetrahydrofolate (R02301, EC 6.3.3.2). Catalysed by 5-formyltetrahydrofolate cyclo-ligase: CWR52_16630.
Tetrahydrofolate <=> 10-Formyltetrahydrofolate. L-Methionyl-tRNA + 10-Formyltetrahydrofolate <=> Tetrahydrofolate + N-Formylmethionyl-tRNA (R03940, EC 2.1.2.9). Catalysed by methionyl-tRNA formyltransferase: CWR52_14655.
Tetrahydrofolate <=> 5,10-Methenyltetrahydrofolate. 5'-Phosphoribosylglycinamide + 5,10-Methenyltetrahydrofolate + H2O <=> 5'-Phosphoribosyl-N-formylglycinamide + Tetrahydrofolate (R04326, EC 2.1.2.2). Catalysed by phosphoribosylglycinamide formyltransferase 1: CWR52_18720.
Folate <=> Tetrahydrofolate. Tetrahydrofolate + 2 NADP+ <=> Folate + 2 NADPH + 2 H+ (R00940, EC 1.5.1.3). Catalysed by dihydrofolate reductase: CWR52_08770.
Dihydrofolate <=> Folate. Dihydrofolate + NADP+ <=> Folate + NADPH + H+ (R02236, EC 1.5.1.3). Catalysed by dihydrofolate reductase: CWR52_08770.
Thiosulfate <=> Sulfite. Thiosulfate + Cyanide ion <=> Sulfite + Thiocyanate (R01931, EC 2.8.1.1). Catalysed by thiosulfate/3-mercaptopyruvate sulfurtransferase: CWR52_18410; thiosulfate sulfurtransferase: glpE (CWR52_14075).
P1,P4-Bis(5'-adenosyl)tetraphosphate <=> ADP. P1,P4-Bis(5'-adenosyl)tetraphosphate + H2O <=> 2 ADP (R00125, EC 3.6.1.41). Catalysed by bis(5'-nucleosyl)-tetraphosphatase (symmetrical): apaH (CWR52_08765).
AMP <=> Adenine. AMP + H2O <=> Adenine + D-Ribose 5-phosphate (R00182, EC 3.2.2.4). Catalysed by AMP nucleosidase: CWR52_20640; pyrimidine/purine-5'-nucleotide nucleosidase: CWR52_17080.
Adenosine <=> Adenine. Adenosine + Orthophosphate <=> Adenine + alpha-D-Ribose 1-phosphate (R01561, EC 2.4.2.1). Catalysed by purine-nucleoside phosphorylase: xapA; purine-nucleoside phosphorylase: deoD; purine-nucleoside/S-methyl-5'-thioadenosine phosphorylase / adenosine deaminase: pgeF; purine/pyrimidine-nucleoside phosphorylase: CWR52_07485.
AMP <=> Adenine. AMP + Diphosphate <=> Adenine + 5-Phospho-alpha-D-ribose 1-diphosphate (R00190, EC 2.4.2.7). Catalysed by adenine phosphoribosyltransferase: CWR52_07010.
ATP <=> AMP. ATP + H2O <=> AMP + Diphosphate (R00087, EC 3.6.1.9). Catalysed by nucleoside triphosphate diphosphatase: CWR52_17150.
ATP <=> 3',5'-Cyclic AMP. ATP <=> 3',5'-Cyclic AMP + Diphosphate (R00089, EC 4.6.1.1). Catalysed by adenylate cyclase, class 1: CWR52_13510.
3',5'-Cyclic AMP <=> AMP. 3',5'-Cyclic AMP + H2O <=> AMP (R00191, EC 3.1.4.53). Catalysed by 3',5'-cyclic-AMP phosphodiesterase: CWR52_16095.
dATP <=> dADP. dATP + Pyruvate <=> dADP + Phosphoenolpyruvate (R01138, EC 2.7.1.40). Catalysed by pyruvate kinase: pykF, pyk.
dADP <=> dAMP. ATP + dAMP <=> ADP + dADP (R01547, EC 2.7.4.3). Catalysed by adenylate kinase: CWR52_06985.
dAMP <=> Deoxyadenosine. dAMP + H2O <=> Deoxyadenosine + Orthophosphate (R02088, EC 3.1.3.5, 3.1.3.89). Catalysed by 5'-nucleotidase: CWR52_06035; 5'/3'-nucleotidase: surE; 5'-deoxynucleotidase: CWR52_19530; 5'-nucleotidase / UDP-sugar diphosphatase: CWR52_06960.
Deoxyadenosine <=> Deoxyinosine. Deoxyadenosine + H2O <=> Deoxyinosine + Ammonia (R02556, EC 3.5.4.4). Catalysed by adenosine deaminase: CWR52_02385.
Deoxyadenosine <=> Adenine. Deoxyadenosine + Orthophosphate <=> Adenine + 2-Deoxy-D-ribose 1-phosphate (R02557, EC 2.4.2.1). Catalysed by purine-nucleoside phosphorylase: xapA; purine-nucleoside phosphorylase: deoD.
ATP <=> dATP. ATP + Formate <=> dATP + CO2 + H2O (R11634, EC 1.1.98.6). Catalysed by ribonucleoside-triphosphate reductase (formate): CWR52_09825.
Methanesulfonic acid <=> Sulfite. Methanesulfonic acid + Reduced FMN + Oxygen <=> FMN + Sulfite + H2O + Formaldehyde (R10206, EC 1.14.14.34, 1.14.14.5). Catalysed by FMN reductase: CWR52_04590; alkanesulfonate monooxygenase: ssuD (CWR52_04600).
Dimethyl sulfide <=> Dimethyl sulfoxide. Dimethyl sulfide + Menaquinone + H2O <=> Dimethyl sulfoxide + Menaquinol (R09501, EC 1.8.5.3). Catalysed by anaerobic dimethyl sulfoxide reductase subunit A: CWR52_04790; anaerobic dimethyl sulfoxide reductase subunit B: dmsB (CWR52_04785); anaerobic dimethyl sulfoxide reductase subunit C: CWR52_04780.

This pathway is Metabolic pathways - Enterobacter sp. SGAir0187.
KEGG pathway lni01100
